One subsystem of mbry_add_from_modelseed (xinlia/BuildGEM), a genome-scale metabolic model of Methylocystis bryophila: 11 reactions.
The model file names no subsystems; reactions are grouped by the subsystem or pathway that their identifiers have in BiGG, VMH, KEGG or MetaCyc, so a group may be only a fragment of its pathway.

reaction | equation | compartment | EC | gene rule | PMID
3'-Phospho-5'-adenylyl sulfate 3'-phosphohydrolase | H2O + 3-phosphoadenylylsulfate => Phosphate + APS | cytosol | 3.1.3.7 | - | -
adenosine 3',5'-bisphosphate,sulfite:oxidized-thioredoxin oxidoreductase (3'-phosphoadenosine-5'-phosphosulfate -forming) | 3-phosphoadenylylsulfate + trdrd => Adenosine 3-5-bisphosphate + H+ + Sulfite + trdox | cytosol | 1.8.4.8 | - | -
hydrogen-sulfide:NADP+ oxidoreductase | 3 H2O + 3 NADP + H2S <=> 3 NADPH + 3 H+ + Sulfite | cytosol | 1.8.1.2, 1.8.2.2 | - | -
nan | Dimethyl sulfone + 2 O2 + 2 FMNH2 => methanesulfonate + 2 H2O + 2 FMN + Formaldehyde + H+ | cytosol | - | - | -
methanesulfonate,NADH:oxygen oxidoreductase | NADH + O2 + H+ + methanesulfonate => H2O + NAD + Formaldehyde + Sulfite | cytosol | 1.14.13.111 | - | -
FMNH2-dependent monooxygenase (methanesulfonate) | O2 + FMNH2 + methanesulfonate => H2O + FMN + Formaldehyde + Sulfite | cytosol | 1.14.14.34 | - | -
Methanethiol:oxygen oxidoreductase | H2O + O2 + MTTL => H2O2 + Formaldehyde + H+ + H2S | cytosol | 1.8.3.4 | - | -
sulfide:quinone oxidoreductase | H2S + C15602 + H+ => (Sulfide)n + Reduced quinone | cytosol | 1.8.5.- | - | -
thiosulfate:cyanide sulfurtranserase | HCN + H2S2O3 => Thiocyanate + H+ + Sulfite | cytosol | 2.8.1.1 | - | -
nan | 5 H2O + 8 Cytochrome c3+ + H2S2O3 => 2 Sulfate + 11 H+ + 8 Cytochrome c2+ | cytosol | - | - | -
alkanesulfonate, reduced-FMN:oxygen oxidoreductase | Alkanesulfonate + O2 + FMNH2 => H2O + FMN + Sulfite + RCHO | cytosol | 1.14.14.5 | - | -

Subsystem: Sulfur metabolism